P2_G9 (Mvgnu/glyclact): Fatty Acid Metabolism
Organism: an organism or community that the file does not name
5 reactions and 1 gene.
The model file names no subsystems; reactions are grouped by the subsystem or pathway that their identifiers have in BiGG, VMH, KEGG or MetaCyc, so a group may be only a fragment of its pathway.

1. 2 4 dienoyl CoA reductase
   2 trans 4 cis decadienoyl CoA + H+ + NADPH => Trans-Dec-2-enoyl-CoA + NADP+  (cytosol)
   Genes: KEHDBFFF_04120

2. Fatty acid  CoA ligase  hexanoate
   ATP + CoA + Hexanoate (n-C6:0) => AMP + Hexanoyl-CoA (n-C6:0CoA) + Diphosphate  (cytosol)

3. FAO11
   ATP + 8 CoA + 6 FAD + 7 H2O + Hexadecenoate (n-C16:1) + 7 NAD+ => 8 Acetyl-CoA + AMP + 6 FADH2 + 7 H+ + 7 NADH + Diphosphate  (cytosol)

4. Fatty acid oxidation (octadecanoate)
   ATP + 9 CoA + 8 FAD + 8 H2O + 8 NAD+ + Octadecanoate (n-C18:0) => 9 Acetyl-CoA + AMP + 8 FADH2 + 8 H+ + 8 NADH + Diphosphate  (cytosol)

5. Fatty acid synthase  n C120, EC 2.3.1.85
   Decanoate (n-C10:0) + 3 H+ + Malonyl CoA + 2 NADPH => CO2 + CoA + Dodecanoate (n-C12:0) + H2O + 2 NADP+  (cytosol)